Biosynthesis of secondary metabolites - Pseudomonas putida HB3267 (part 1 of 3)
KEGG pathway ppuh01110
Organism: Pseudomonas putida HB3267 (Prokaryotes > Bacteria > other Gammaproteobacteria > Pseudomonas)
Genes are placed on KEGG's reference pathway by orthology. The organism may not use every step.
Class: Pathway map

Valine/isoleucine biosynthesis, pyruvate => valine / 2-oxobutanoate => isoleucine (module M00019, complete in this genome):
1. Pyruvate <=> (S)-2-Acetolactate. (S)-2-Acetolactate + CO2 <=> 2 Pyruvate (R00226, EC 2.2.1.6). Catalysed by acetolactate synthase I/II/III large subunit: B479_12795, B479_20555, B479_21415, B479_22735, B479_25845; acetolactate synthase I/III small subunit: ilvH (B479_22730).
2. (S)-2-Acetolactate <=> 3-Hydroxy-3-methyl-2-oxobutanoic acid (R05071, EC 1.1.1.86). Catalysed by ketol-acid reductoisomerase: B479_22725.
3. 3-Hydroxy-3-methyl-2-oxobutanoic acid <=> (R)-2,3-Dihydroxy-3-methylbutanoate. (R)-2,3-Dihydroxy-3-methylbutanoate + NADP+ <=> 3-Hydroxy-3-methyl-2-oxobutanoic acid + NADPH + H+ (R04440, EC 1.1.1.86). Catalysed by ketol-acid reductoisomerase: B479_22725.
- Alternative to steps 2-3: (S)-2-Acetolactate => (R)-2,3-Dihydroxy-3-methylbutanoate. (R)-2,3-Dihydroxy-3-methylbutanoate + NADP+ <=> (S)-2-Acetolactate + NADPH + H+ (R04439, EC 1.1.1.86). Catalysed by ketol-acid reductoisomerase: B479_22725.
4. (R)-2,3-Dihydroxy-3-methylbutanoate <=> 3-Methyl-2-oxobutanoic acid. (R)-2,3-Dihydroxy-3-methylbutanoate <=> 3-Methyl-2-oxobutanoic acid + H2O (R04441, EC 4.2.1.9). Catalysed by dihydroxy-acid dehydratase: B479_25115.
5. 3-Methyl-2-oxobutanoic acid <=> L-Valine. L-Valine + 2-Oxoglutarate <=> 3-Methyl-2-oxobutanoic acid + L-Glutamate (R01214, EC 2.6.1.42). Catalysed by branched-chain amino acid aminotransferase: B479_12445.
6. New starting compound: 2-Oxobutanoate <=> (S)-2-Aceto-2-hydroxybutanoate. Pyruvate + 2-Oxobutanoate <=> (S)-2-Aceto-2-hydroxybutanoate + CO2 (R08648, EC 2.2.1.6). Catalysed by acetolactate synthase I/II/III large subunit: B479_12795, B479_20555, B479_21415, B479_22735, B479_25845; acetolactate synthase I/III small subunit: ilvH.
7. (S)-2-Aceto-2-hydroxybutanoate <=> (R)-3-Hydroxy-3-methyl-2-oxopentanoate (R05069, EC 1.1.1.86). Catalysed by ketol-acid reductoisomerase: B479_22725.
8. (R)-3-Hydroxy-3-methyl-2-oxopentanoate <=> (R)-2,3-Dihydroxy-3-methylpentanoate. (R)-2,3-Dihydroxy-3-methylpentanoate + NADP+ <=> (R)-3-Hydroxy-3-methyl-2-oxopentanoate + NADPH + H+ (R05068, EC 1.1.1.86). Catalysed by ketol-acid reductoisomerase: B479_22725.
9. (R)-2,3-Dihydroxy-3-methylpentanoate <=> (S)-3-Methyl-2-oxopentanoic acid. (R)-2,3-Dihydroxy-3-methylpentanoate <=> (S)-3-Methyl-2-oxopentanoic acid + H2O (R05070, EC 4.2.1.9). Catalysed by dihydroxy-acid dehydratase: B479_25115.
10. (S)-3-Methyl-2-oxopentanoic acid <=> L-Isoleucine. L-Isoleucine + 2-Oxoglutarate <=> (S)-3-Methyl-2-oxopentanoic acid + L-Glutamate (R02199, EC 2.6.1.42). Catalysed by branched-chain amino acid aminotransferase: B479_12445.

Histidine biosynthesis, PRPP => histidine (module M00026, complete in this genome):
1. 5-Phospho-alpha-D-ribose 1-diphosphate <=> 1-(5-Phospho-D-ribosyl)-ATP. 1-(5-Phospho-D-ribosyl)-ATP + Diphosphate <=> ATP + 5-Phospho-alpha-D-ribose 1-diphosphate (R01071, EC 2.4.2.17). Catalysed by ATP phosphoribosyltransferase: hisG (B479_05130); ATP phosphoribosyltransferase regulatory subunit: hisZ (B479_23915).
2. 1-(5-Phospho-D-ribosyl)-ATP <=> Phosphoribosyl-AMP. 1-(5-Phospho-D-ribosyl)-ATP + H2O <=> Phosphoribosyl-AMP + Diphosphate (R04035, EC 3.6.1.31). Catalysed by phosphoribosyl-ATP pyrophosphohydrolase: hisE (B479_24535).
3. Phosphoribosyl-AMP <=> 5-(5-Phospho-D-ribosylaminoformimino)-1-(5-phosphoribosyl)-imidazole-4-carboxamide. Phosphoribosyl-AMP + H2O <=> 5-(5-Phospho-D-ribosylaminoformimino)-1-(5-phosphoribosyl)-imidazole-4-carboxamide (R04037, EC 3.5.4.19). Catalysed by phosphoribosyl-AMP cyclohydrolase: hisI (B479_24530).
4. 5-(5-Phospho-D-ribosylaminoformimino)-1-(5-phosphoribosyl)-imidazole-4-carboxamide <=> N-(5'-Phospho-D-1'-ribulosylformimino)-5-amino-1-(5''-phospho-D-ribosyl)-4-imidazolecarboxamide (R04640, EC 5.3.1.16). Catalysed by phosphoribosylformimino-5-aminoimidazole carboxamide ribotide isomerase: B479_01895.
5. N-(5'-Phospho-D-1'-ribulosylformimino)-5-amino-1-(5''-phospho-D-ribosyl)-4-imidazolecarboxamide <=> D-erythro-1-(Imidazol-4-yl)glycerol 3-phosphate. N-(5'-Phospho-D-1'-ribulosylformimino)-5-amino-1-(5''-phospho-D-ribosyl)-4-imidazolecarboxamide + L-Glutamine <=> D-erythro-1-(Imidazol-4-yl)glycerol 3-phosphate + 1-(5'-Phosphoribosyl)-5-amino-4-imidazolecarboxamide + L-Glutamate (R04558, EC 4.3.2.10). Catalysed by imidazole glycerol-phosphate synthase subunit HisF: B479_01900, B479_06950; imidazole glycerol-phosphate synthase subunit HisH: hisH (B479_01885), hisH (B479_06945).
6. D-erythro-1-(Imidazol-4-yl)glycerol 3-phosphate <=> 3-(Imidazol-4-yl)-2-oxopropyl phosphate. D-erythro-1-(Imidazol-4-yl)glycerol 3-phosphate <=> 3-(Imidazol-4-yl)-2-oxopropyl phosphate + H2O (R03457, EC 4.2.1.19). Catalysed by imidazoleglycerol-phosphate dehydratase: hisB (B479_01880).
7. 3-(Imidazol-4-yl)-2-oxopropyl phosphate <=> L-Histidinol phosphate. L-Histidinol phosphate + 2-Oxoglutarate <=> 3-(Imidazol-4-yl)-2-oxopropyl phosphate + L-Glutamate (R03243, EC 2.6.1.9). Catalysed by histidinol-phosphate aminotransferase: B479_05140.
8. L-Histidinol phosphate <=> L-Histidinol. L-Histidinol phosphate + H2O <=> L-Histidinol + Orthophosphate (R03013, EC 3.1.3.15). Catalysed by histidinol-phosphatase: B479_13495.
9. L-Histidinol <=> L-Histidinal. L-Histidinol + NAD+ <=> L-Histidinal + NADH + H+ (R03012, EC 1.1.1.23). Catalysed by histidinol dehydrogenase: hisD (B479_05135).
10. L-Histidinal <=> L-Histidine. L-Histidinal + H2O + NAD+ <=> L-Histidine + NADH + H+ (R01163, EC 1.1.1.23). Catalysed by histidinol dehydrogenase: hisD.

Heme biosynthesis, plants and bacteria, glutamate => heme (module M00121, complete in this genome):
1. L-Glutamate <=> L-Glutamyl-tRNA(Glu). tRNA(Glu) + L-Glutamate + ATP <=> L-Glutamyl-tRNA(Glu) + Diphosphate + AMP (R05578, EC 6.1.1.17). Catalysed by glutamyl-tRNA synthetase: gltX (B479_07570).
2. L-Glutamyl-tRNA(Glu) <=> (S)-4-Amino-5-oxopentanoate. L-Glutamyl-tRNA(Glu) + NADPH + H+ <=> (S)-4-Amino-5-oxopentanoate + tRNA(Glu) + NADP+ (R04109, EC 1.2.1.70). Catalysed by glutamyl-tRNA reductase: hemA (B479_04155).
3. (S)-4-Amino-5-oxopentanoate <=> 5-Aminolevulinate. 5-Aminolevulinate <=> (S)-4-Amino-5-oxopentanoate (R02272, EC 5.4.3.8). Catalysed by glutamate-1-semialdehyde 2,1-aminomutase: B479_23370.
4. 5-Aminolevulinate <=> Porphobilinogen. 2 5-Aminolevulinate <=> Porphobilinogen + 2 H2O (R00036, EC 4.2.1.24). Catalysed by porphobilinogen synthase: B479_14910.
5. Porphobilinogen <=> Hydroxymethylbilane. 4 Porphobilinogen + H2O <=> Hydroxymethylbilane + 4 Ammonia (R00084, EC 2.5.1.61). Catalysed by hydroxymethylbilane synthase: hemC (B479_01310).
6. Hydroxymethylbilane <=> Uroporphyrinogen III. Hydroxymethylbilane <=> Uroporphyrinogen III + H2O (R03165, EC 4.2.1.75). Catalysed by uroporphyrinogen-III synthase: B479_01315.
7. Uroporphyrinogen III <=> Coproporphyrinogen III. Uroporphyrinogen III <=> Coproporphyrinogen III + 4 CO2 (R03197, EC 4.1.1.37). Catalysed by uroporphyrinogen decarboxylase: hemE (B479_24840).
8. Coproporphyrinogen III <=> Protoporphyrinogen IX. Coproporphyrinogen III + Oxygen <=> Protoporphyrinogen IX + 2 CO2 + 2 H2O (R03220, EC 1.3.3.3). Catalysed by coproporphyrinogen III oxidase: B479_00695. Alternatively: Coproporphyrinogen III + 2 S-Adenosyl-L-methionine <=> Protoporphyrinogen IX + 2 CO2 + 2 L-Methionine + 2 5'-Deoxyadenosine (R06895, EC 1.3.98.3). Catalysed by oxygen-independent coproporphyrinogen III oxidase: B479_18175.
9. Protoporphyrinogen IX => Protoporphyrin. Protoporphyrinogen IX + 3 Acceptor <=> Protoporphyrin + 3 Reduced acceptor (R12605, EC 1.3.99.-). Catalysed by protoporphyrinogen IX oxidase: B479_02635.
10. Protoporphyrin <=> Heme. Protoporphyrin + Fe2+ <=> Heme + 2 H+ (R00310, EC 4.98.1.1). Catalysed by protoporphyrin/coproporphyrin ferrochelatase: hemH (B479_04215).

Riboflavin biosynthesis, plants and bacteria, GTP => riboflavin/FMN/FAD (module M00125, complete in this genome):
1. GTP <=> 2,5-Diamino-6-(5-phospho-D-ribosylamino)pyrimidin-4(3H)-one. GTP + 4 H2O <=> Formate + 2,5-Diamino-6-(5-phospho-D-ribosylamino)pyrimidin-4(3H)-one + 2 Orthophosphate (R00425, EC 3.5.4.25). Catalysed by GTP cyclohydrolase II: ribA (B479_03100); 3,4-dihydroxy 2-butanone 4-phosphate synthase / GTP cyclohydrolase II: B479_03070, B479_16280.
2. 2,5-Diamino-6-(5-phospho-D-ribosylamino)pyrimidin-4(3H)-one <=> 5-Amino-6-(5'-phosphoribosylamino)uracil. 2,5-Diamino-6-(5-phospho-D-ribosylamino)pyrimidin-4(3H)-one + H2O <=> 5-Amino-6-(5'-phosphoribosylamino)uracil + Ammonia (R03459, EC 3.5.4.26). Catalysed by diaminohydroxyphosphoribosylaminopyrimidine deaminase / 5-amino-6-(5-phosphoribosylamino)uracil reductase: B479_03060.
3. 5-Amino-6-(5'-phosphoribosylamino)uracil <=> 5-Amino-6-(5'-phospho-D-ribitylamino)uracil. 5-Amino-6-(5'-phospho-D-ribitylamino)uracil + NADP+ <=> 5-Amino-6-(5'-phosphoribosylamino)uracil + NADPH + H+ (R03458, EC 1.1.1.193). Catalysed by diaminohydroxyphosphoribosylaminopyrimidine deaminase / 5-amino-6-(5-phosphoribosylamino)uracil reductase: B479_03060.
4. 5-Amino-6-(5'-phospho-D-ribitylamino)uracil <=> 5-Amino-6-(1-D-ribitylamino)uracil. 5-Amino-6-(5'-phospho-D-ribitylamino)uracil + H2O <=> 5-Amino-6-(1-D-ribitylamino)uracil + Orthophosphate (R07280, EC 3.1.3.104). Catalysed by FMN hydrolase / 5-amino-6-(5-phospho-D-ribitylamino)uracil phosphatase: B479_25700.
5. New starting compound: D-Ribulose 5-phosphate <=> L-3,4-Dihydroxybutan-2-one 4-phosphate. D-Ribulose 5-phosphate <=> L-3,4-Dihydroxybutan-2-one 4-phosphate + Formate (R07281, EC 4.1.99.12). Catalysed by 3,4-dihydroxy 2-butanone 4-phosphate synthase: ribB (B479_03130); 3,4-dihydroxy 2-butanone 4-phosphate synthase / GTP cyclohydrolase II: B479_03070, B479_16280.
6. 5-Amino-6-(1-D-ribitylamino)uracil + L-3,4-Dihydroxybutan-2-one 4-phosphate <=> 6,7-Dimethyl-8-(D-ribityl)lumazine. 5-Amino-6-(1-D-ribitylamino)uracil + L-3,4-Dihydroxybutan-2-one 4-phosphate <=> 6,7-Dimethyl-8-(D-ribityl)lumazine + 2 H2O + Orthophosphate (R04457, EC 2.5.1.78). Catalysed by 6,7-dimethyl-8-ribityllumazine synthase: ribH (B479_03075).
7. 6,7-Dimethyl-8-(D-ribityl)lumazine <=> Riboflavin. 2 6,7-Dimethyl-8-(D-ribityl)lumazine <=> Riboflavin + 5-Amino-6-(1-D-ribitylamino)uracil (R00066, EC 2.5.1.9). Catalysed by riboflavin synthase: B479_03065, B479_14895.
8. Riboflavin <=> FMN. ATP + Riboflavin <=> ADP + FMN (R00549, EC 2.7.1.26). Catalysed by riboflavin kinase / FMN adenylyltransferase: B479_03535.
9. FMN <=> FAD. ATP + FMN <=> Diphosphate + FAD (R00161, EC 2.7.7.2). Catalysed by riboflavin kinase / FMN adenylyltransferase: B479_03535.

Ubiquinone biosynthesis, prokaryotes, chorismate (+ polyprenyl-PP) => ubiquinol (module M00117, complete in this genome):
1. Chorismate <=> 4-Hydroxybenzoate. 4-Hydroxybenzoate + Pyruvate <=> Chorismate (R01302, EC 4.1.3.40). Catalysed by chorismate lyase: B479_26315.
2. 4-Hydroxybenzoate + all-trans-Polyprenyl diphosphate <=> 4-Hydroxy-3-polyprenylbenzoate. all-trans-Polyprenyl diphosphate + 4-Hydroxybenzoate <=> 4-Hydroxy-3-polyprenylbenzoate + Diphosphate (R05000, EC 2.5.1.39). Catalysed by 4-hydroxybenzoate polyprenyltransferase: ubiA (B479_26320).
3. 4-Hydroxy-3-polyprenylbenzoate <=> 2-Polyprenylphenol. 2-Polyprenylphenol + CO2 <=> 4-Hydroxy-3-polyprenylbenzoate (R04985, EC 4.1.1.98). Catalysed by 4-hydroxy-3-polyprenylbenzoate decarboxylase: B479_25610; flavin prenyltransferase: B479_03245.
4. 2-Polyprenylphenol <=> 2-Polyprenyl-6-hydroxyphenol. 2-Polyprenylphenol + NADPH + H+ + Oxygen <=> 2-Polyprenyl-6-hydroxyphenol + NADP+ + H2O (R08768, EC 1.14.13.240). Catalysed by 2-polyprenylphenol 6-hydroxylase: B479_25520.
5. 2-Polyprenyl-6-hydroxyphenol <=> 2-Polyprenyl-6-methoxyphenol. 2-Polyprenyl-6-hydroxyphenol + S-Adenosyl-L-methionine <=> 2-Polyprenyl-6-methoxyphenol + S-Adenosyl-L-homocysteine (R08769, EC 2.1.1.222). Catalysed by 2-polyprenyl-6-hydroxyphenyl methylase / 3-demethylubiquinone-9 3-methyltransferase: B479_06820.
6. 2-Polyprenyl-6-methoxyphenol <=> 2-Methoxy-6-all-trans-polyprenyl-1,4-benzoquinol. 2-Polyprenyl-6-methoxyphenol + Oxygen <=> 2-Methoxy-6-all-trans-polyprenyl-1,4-benzoquinol + H2O (R12658, EC 1.14.13.-). Catalysed by 2-octaprenyl-6-methoxyphenol hydroxylase: B479_25530.
7. 2-Methoxy-6-all-trans-polyprenyl-1,4-benzoquinol <=> 5-Methoxy-2-methyl-3-(all-trans-polyprenyl)benzene-1,4-diol. S-Adenosyl-L-methionine + 2-Methoxy-6-all-trans-polyprenyl-1,4-benzoquinol <=> S-Adenosyl-L-homocysteine + 5-Methoxy-2-methyl-3-(all-trans-polyprenyl)benzene-1,4-diol (R09737, EC 2.1.1.201). Catalysed by demethylmenaquinone methyltransferase / 2-methoxy-6-polyprenyl-1,4-benzoquinol methylase: ubiE (B479_24515).
8. 5-Methoxy-2-methyl-3-(all-trans-polyprenyl)benzene-1,4-diol <=> 3-Demethylubiquinol. 5-Methoxy-2-methyl-3-(all-trans-polyprenyl)benzene-1,4-diol + Reduced acceptor + Oxygen <=> 3-Demethylubiquinol + Acceptor + H2O (R12067, EC 1.14.99.60). Catalysed by 3-demethoxyubiquinol 3-hydroxylase: B479_02615.
9. 3-Demethylubiquinol <=> Ubiquinol. S-Adenosyl-L-methionine + 3-Demethylubiquinol <=> S-Adenosyl-L-homocysteine + Ubiquinol (R12657, EC 2.1.1.64). Catalysed by 2-polyprenyl-6-hydroxyphenyl methylase / 3-demethylubiquinone-9 3-methyltransferase: B479_06820.

Siroheme biosynthesis, glutamyl-tRNA => siroheme (module M00846, complete in this genome):
1. L-Glutamyl-tRNA(Glu) <=> (S)-4-Amino-5-oxopentanoate. Reaction R04109 (hemA), as in step 2 of module M00121.
2. (S)-4-Amino-5-oxopentanoate <=> 5-Aminolevulinate. Reaction R02272 (B479_23370), as in step 3 of module M00121.
3. 5-Aminolevulinate <=> Porphobilinogen. Reaction R00036 (B479_14910), as in step 4 of module M00121.
4. Porphobilinogen <=> Hydroxymethylbilane. Reaction R00084 (hemC), as in step 5 of module M00121.
5. Hydroxymethylbilane <=> Uroporphyrinogen III. Reaction R03165 (B479_01315), as in step 6 of module M00121.
6. Uroporphyrinogen III <=> Precorrin 2. 2 S-Adenosyl-L-methionine + Uroporphyrinogen III <=> 2 S-Adenosyl-L-homocysteine + Precorrin 2 (R03194, EC 2.1.1.107). Catalysed by uroporphyrin-III C-methyltransferase / precorrin-2 dehydrogenase / sirohydrochlorin ferrochelatase: B479_16960; uroporphyrin-III C-methyltransferase: B479_08065; uroporphyrin-III C-methyltransferase: B479_01320.
7. Precorrin 2 <=> Sirohydrochlorin. Precorrin 2 + NAD+ <=> Sirohydrochlorin + NADH + H+ (R03947, EC 1.3.1.76). Catalysed by uroporphyrin-III C-methyltransferase / precorrin-2 dehydrogenase / sirohydrochlorin ferrochelatase: B479_16960.
8. Sirohydrochlorin <=> Siroheme. Siroheme + 2 H+ <=> Fe2+ + Sirohydrochlorin (R02864, EC 4.99.1.4). Catalysed by uroporphyrin-III C-methyltransferase / precorrin-2 dehydrogenase / sirohydrochlorin ferrochelatase: B479_16960.

Tryptophan biosynthesis, chorismate => tryptophan (module M00023, complete in this genome):
1. Chorismate <=> Anthranilate. Chorismate + Ammonia <=> Anthranilate + Pyruvate + H2O (R00985, EC 4.1.3.27). Catalysed by anthranilate synthase component I: B479_02565; anthranilate synthase component II: B479_02580. Alternatively: Chorismate + L-Glutamine <=> Anthranilate + Pyruvate + L-Glutamate (R00986, EC 4.1.3.27). Catalysed by anthranilate synthase component I: B479_02565; anthranilate synthase component II: B479_02580.
2. Anthranilate <=> N-(5-Phospho-D-ribosyl)anthranilate. N-(5-Phospho-D-ribosyl)anthranilate + Diphosphate <=> Anthranilate + 5-Phospho-alpha-D-ribose 1-diphosphate (R01073, EC 2.4.2.18). Catalysed by anthranilate phosphoribosyltransferase: trpD (B479_02585).
3. N-(5-Phospho-D-ribosyl)anthranilate <=> 1-(2-Carboxyphenylamino)-1-deoxy-D-ribulose 5-phosphate (R03509, EC 5.3.1.24). Catalysed by phosphoribosylanthranilate isomerase: B479_07650.
4. 1-(2-Carboxyphenylamino)-1-deoxy-D-ribulose 5-phosphate <=> Indoleglycerol phosphate. 1-(2-Carboxyphenylamino)-1-deoxy-D-ribulose 5-phosphate <=> Indoleglycerol phosphate + CO2 + H2O (R03508, EC 4.1.1.48). Catalysed by indole-3-glycerol phosphate synthase: trpC (B479_02590).
5. Indoleglycerol phosphate <=> L-Tryptophan. L-Serine + Indoleglycerol phosphate <=> L-Tryptophan + D-Glyceraldehyde 3-phosphate + H2O (R02722, EC 4.2.1.20). Catalysed by tryptophan synthase alpha chain: trpA (B479_00740); tryptophan synthase beta chain: B479_00745.

Glyoxylate cycle (module M00012, complete in this genome):
1. Acetyl-CoA + Oxaloacetate <=> Citrate. Citrate + CoA <=> Acetyl-CoA + H2O + Oxaloacetate (R00351, EC 2.3.3.1, 2.3.3.5). Catalysed by citrate synthase: gltA (B479_17890); 2-methylcitrate synthase: B479_09490.
2. Citrate <=> cis-Aconitate. Citrate <=> cis-Aconitate + H2O (R01325, EC 4.2.1.3). Catalysed by aconitate hydratase: acnA (B479_08190); aconitate hydratase 2 / 2-methylisocitrate dehydratase: B479_09510.
3. cis-Aconitate <=> Isocitrate. Isocitrate <=> cis-Aconitate + H2O (R01900, EC 4.2.1.3). Catalysed by aconitate hydratase: acnA; aconitate hydratase 2 / 2-methylisocitrate dehydratase: B479_09510.
4. Isocitrate <=> Glyoxylate. Isocitrate <=> Succinate + Glyoxylate (R00479, EC 4.1.3.1). Catalysed by isocitrate/methylisocitrate lyase: B479_17490.
5. Acetyl-CoA + Glyoxylate <=> (S)-Malate. (S)-Malate + CoA <=> Acetyl-CoA + H2O + Glyoxylate (R00472, EC 2.3.3.9). Catalysed by malate synthase: B479_02260, B479_15995.
6. (S)-Malate <=> Oxaloacetate. (S)-Malate + NAD+ <=> Oxaloacetate + NADH + H+ (R00342, EC 1.1.1.37). Catalysed by malate dehydrogenase: B479_03725.

Threonine biosynthesis, aspartate => homoserine => threonine (module M00018, complete in this genome):
1. L-Aspartate <=> 4-Phospho-L-aspartate. ATP + L-Aspartate <=> ADP + 4-Phospho-L-aspartate (R00480, EC 2.7.2.4). Catalysed by aspartate kinase: B479_18970.
2. 4-Phospho-L-aspartate <=> L-Aspartate 4-semialdehyde. L-Aspartate 4-semialdehyde + Orthophosphate + NADP+ <=> 4-Phospho-L-aspartate + NADPH + H+ (R02291, EC 1.2.1.11). Catalysed by aspartate-semialdehyde dehydrogenase: B479_07630.
3. L-Aspartate 4-semialdehyde <=> L-Homoserine. L-Homoserine + NAD+ <=> L-Aspartate 4-semialdehyde + NADH + H+ (R01773, EC 1.1.1.3). Catalysed by homoserine dehydrogenase: B479_03770, B479_05670. Alternatively: L-Homoserine + NADP+ <=> L-Aspartate 4-semialdehyde + NADPH + H+ (R01775, EC 1.1.1.3). Catalysed by homoserine dehydrogenase: B479_03770, B479_05670.
4. L-Homoserine <=> O-Phospho-L-homoserine. ATP + L-Homoserine <=> ADP + O-Phospho-L-homoserine (R01771, EC 2.7.1.39). Catalysed by homoserine kinase type II: B479_00935.
5. O-Phospho-L-homoserine <=> L-Threonine. O-Phospho-L-homoserine + H2O <=> L-Threonine + Orthophosphate (R01466, EC 4.2.3.1). Catalysed by threonine synthase: B479_03760, B479_05675.

Leucine biosynthesis, 2-oxoisovalerate => 2-oxoisocaproate (module M00432, complete in this genome):
1. 3-Methyl-2-oxobutanoic acid + Acetyl-CoA <=> alpha-Isopropylmalate. alpha-Isopropylmalate + CoA <=> Acetyl-CoA + 3-Methyl-2-oxobutanoic acid + H2O (R01213, EC 2.3.3.13). Catalysed by 2-isopropylmalate synthase: B479_05405, B479_11805.
2. alpha-Isopropylmalate <=> (2R,3S)-3-Isopropylmalate. alpha-Isopropylmalate <=> 2-Isopropylmaleate + H2O (R03968, EC 4.2.1.33). Catalysed by 3-isopropylmalate/(R)-2-methylmalate dehydratase large subunit: B479_07610; 3-isopropylmalate/(R)-2-methylmalate dehydratase small subunit: leuD (B479_07615). Then: (2R,3S)-3-Isopropylmalate <=> 2-Isopropylmaleate + H2O (R04001, EC 4.2.1.33). Catalysed by 3-isopropylmalate/(R)-2-methylmalate dehydratase large subunit: B479_07610; 3-isopropylmalate/(R)-2-methylmalate dehydratase small subunit: leuD.
3. (2R,3S)-3-Isopropylmalate => 4-Methyl-2-oxopentanoate. (2R,3S)-3-Isopropylmalate + NAD+ <=> (2S)-2-Isopropyl-3-oxosuccinate + NADH + H+ (R04426, EC 1.1.1.85). Catalysed by 3-isopropylmalate dehydrogenase: B479_07625. Then: 4-Methyl-2-oxopentanoate + CO2 <=> (2S)-2-Isopropyl-3-oxosuccinate (R01652). Non-enzymatic.

dTDP-L-Rha biosynthesis, Glc-1P => dTDP-L-Rha (module M00793, complete in this genome):
1. D-Glucose 1-phosphate <=> dTDP-glucose. dTTP + D-Glucose 1-phosphate <=> Diphosphate + dTDP-glucose (R02328, EC 2.7.7.24). Catalysed by glucose-1-phosphate thymidylyltransferase: B479_07005.
2. dTDP-glucose <=> dTDP-4-oxo-6-deoxy-D-glucose. dTDP-glucose <=> dTDP-4-oxo-6-deoxy-D-glucose + H2O (R06513, EC 4.2.1.46). Catalysed by dTDP-glucose 4,6-dehydratase: B479_06995.
3. dTDP-4-oxo-6-deoxy-D-glucose <=> dTDP-4-dehydro-beta-L-rhamnose (R06514, EC 5.1.3.13). Catalysed by dTDP-4-dehydrorhamnose 3,5-epimerase: B479_01760, B479_06990.
4. dTDP-4-dehydro-beta-L-rhamnose <=> dTDP-L-rhamnose. dTDP-L-rhamnose + NADP+ <=> dTDP-4-dehydro-beta-L-rhamnose + NADPH + H+ (R02777, EC 1.1.1.133). Catalysed by dTDP-4-dehydrorhamnose reductase: B479_02990, B479_07000.

Phenylalanine biosynthesis, chorismate => phenylpyruvate => phenylalanine (module M00024, complete in this genome):
1. Chorismate <=> Prephenate (R01715, EC 5.4.99.5). Catalysed by chorismate mutase / prephenate dehydratase: B479_06840.
2. Prephenate <=> Phenylpyruvate. Prephenate <=> Phenylpyruvate + H2O + CO2 (R01373, EC 4.2.1.51). Catalysed by chorismate mutase / prephenate dehydratase: B479_06840.
3. Phenylpyruvate <=> L-Phenylalanine. L-Phenylalanine + 2-Oxoglutarate <=> Phenylpyruvate + L-Glutamate (R00694, EC 2.6.1.57, 2.6.1.9). Catalysed by histidinol-phosphate aminotransferase: B479_05140; aromatic-amino-acid transaminase: B479_07550, B479_15335.

Tyrosine biosynthesis, chorismate => arogenate => tyrosine (module M00040, complete in this genome):
1. Chorismate <=> Prephenate. Reaction R01715 (B479_06840), as in step 1 of module M00024.
2. Prephenate <=> L-Arogenate. Oxaloacetate + L-Arogenate <=> L-Aspartate + Prephenate (R01731, EC 2.6.1.57). Catalysed by aromatic-amino-acid transaminase: B479_07550, B479_15335.
3. L-Arogenate <=> L-Tyrosine. L-Arogenate + NAD+ <=> L-Tyrosine + CO2 + NADH + H+ (R00732, EC 1.3.1.43). Catalysed by cyclohexadieny/prephenate dehydrogenase / 3-phosphoshikimate 1-carboxyvinyltransferase: B479_06845.

Cysteine biosynthesis, serine => cysteine (module M00021, complete in this genome):
1. L-Serine <=> O-Acetyl-L-serine. L-Serine + Acetyl-CoA <=> O-Acetyl-L-serine + CoA (R00586, EC 2.3.1.30). Catalysed by serine O-acetyltransferase: B479_01570, B479_04695, B479_13610.
2. O-Acetyl-L-serine + Hydrogen sulfide <=> L-Cysteine. O-Acetyl-L-serine + Hydrogen sulfide <=> L-Cysteine + Acetate (R00897, EC 2.5.1.47). Catalysed by cysteine synthase: B479_19530.

C5 isoprenoid biosynthesis, non-mevalonate pathway (module M00096, partly present):
1. D-Glyceraldehyde 3-phosphate + Pyruvate <=> 1-Deoxy-D-xylulose 5-phosphate. Pyruvate + D-Glyceraldehyde 3-phosphate <=> 1-Deoxy-D-xylulose 5-phosphate + CO2 (R05636, EC 2.2.1.7). Catalysed by 1-deoxy-D-xylulose-5-phosphate synthase: B479_03115.
2. 1-Deoxy-D-xylulose 5-phosphate <=> 2-C-Methyl-D-erythritol 4-phosphate. 2-C-Methyl-D-erythritol 4-phosphate + NADP+ <=> 1-Deoxy-D-xylulose 5-phosphate + NADPH + H+ (R05688, EC 1.1.1.267). Catalysed by 1-deoxy-D-xylulose-5-phosphate reductoisomerase: B479_06040.
3. 2-C-Methyl-D-erythritol 4-phosphate <=> 4-(Cytidine 5'-diphospho)-2-C-methyl-D-erythritol. 2-C-Methyl-D-erythritol 4-phosphate + CTP <=> 4-(Cytidine 5'-diphospho)-2-C-methyl-D-erythritol + Diphosphate (R05633, EC 2.7.7.60). Catalysed by 2-C-methyl-D-erythritol 4-phosphate cytidylyltransferase: ispD (B479_06120).
4. 4-(Cytidine 5'-diphospho)-2-C-methyl-D-erythritol <=> 2-Phospho-4-(cytidine 5'-diphospho)-2-C-methyl-D-erythritol. 4-(Cytidine 5'-diphospho)-2-C-methyl-D-erythritol + ATP <=> 2-Phospho-4-(cytidine 5'-diphospho)-2-C-methyl-D-erythritol + ADP (R05634, EC 2.7.1.148). Catalysed by 4-diphosphocytidyl-2-C-methyl-D-erythritol kinase: ipk (B479_04120).
5. 2-Phospho-4-(cytidine 5'-diphospho)-2-C-methyl-D-erythritol <=> 2-C-Methyl-D-erythritol 2,4-cyclodiphosphate. 2-Phospho-4-(cytidine 5'-diphospho)-2-C-methyl-D-erythritol <=> 2-C-Methyl-D-erythritol 2,4-cyclodiphosphate + CMP (R05637, EC 4.6.1.12). Catalysed by 2-C-methyl-D-erythritol 2,4-cyclodiphosphate synthase: ispF (B479_06140).
6. 2-C-Methyl-D-erythritol 2,4-cyclodiphosphate <=> 1-Hydroxy-2-methyl-2-butenyl 4-diphosphate. 2-C-Methyl-D-erythritol 2,4-cyclodiphosphate + 2 Reduced ferredoxin <=> 1-Hydroxy-2-methyl-2-butenyl 4-diphosphate + H2O + 2 Oxidized ferredoxin (R08689, EC 1.17.7.1). Catalysed by (E)-4-hydroxy-3-methylbut-2-enyl-diphosphate synthase: ispG (B479_04760). Alternatively: 1-Hydroxy-2-methyl-2-butenyl 4-diphosphate + H2O + Oxidized flavodoxin <=> 2-C-Methyl-D-erythritol 2,4-cyclodiphosphate + Reduced flavodoxin (R10859, EC 1.17.7.3). Catalysed by (E)-4-hydroxy-3-methylbut-2-enyl-diphosphate synthase: ispG.
7. 1-Hydroxy-2-methyl-2-butenyl 4-diphosphate <=> Isopentenyl diphosphate. 1-Hydroxy-2-methyl-2-butenyl 4-diphosphate + 2 Reduced ferredoxin + 2 H+ <=> Isopentenyl diphosphate + 2 Oxidized ferredoxin + H2O (R05884, EC 1.17.7.4). Catalysed by 4-hydroxy-3-methylbut-2-en-1-yl diphosphate reductase: ispH (B479_03555).
8. Isopentenyl diphosphate <=> Dimethylallyl diphosphate. Reaction R01123. No gene is listed for this step.

Lysine biosynthesis, DAP aminotransferase pathway, aspartate => lysine (module M00527, partly present):
1. L-Aspartate <=> 4-Phospho-L-aspartate. Reaction R00480 (B479_18970), as in step 1 of module M00018.
2. 4-Phospho-L-aspartate <=> L-Aspartate 4-semialdehyde. Reaction R02291 (B479_07630), as in step 2 of module M00018.
3. L-Aspartate 4-semialdehyde <=> (2S,4S)-4-Hydroxy-2,3,4,5-tetrahydrodipicolinate. L-Aspartate 4-semialdehyde + Pyruvate <=> (2S,4S)-4-Hydroxy-2,3,4,5-tetrahydrodipicolinate + H2O (R10147, EC 4.3.3.7). Catalysed by 4-hydroxy-tetrahydrodipicolinate synthase: B479_00050, B479_07880, B479_11285, B479_20205.
4. (2S,4S)-4-Hydroxy-2,3,4,5-tetrahydrodipicolinate <=> 2,3,4,5-Tetrahydrodipicolinate. 2,3,4,5-Tetrahydrodipicolinate + NAD+ + H2O <=> (2S,4S)-4-Hydroxy-2,3,4,5-tetrahydrodipicolinate + NADH + H+ (R04198, EC 1.17.1.8). Catalysed by 4-hydroxy-tetrahydrodipicolinate reductase: B479_22970. Alternatively: 2,3,4,5-Tetrahydrodipicolinate + NADP+ + H2O <=> (2S,4S)-4-Hydroxy-2,3,4,5-tetrahydrodipicolinate + NADPH + H+ (R04199, EC 1.17.1.8). Catalysed by 4-hydroxy-tetrahydrodipicolinate reductase: B479_22970.
5. 2,3,4,5-Tetrahydrodipicolinate <=> LL-2,6-Diaminoheptanedioate. Reaction R07613. No gene is listed for this step.
6. LL-2,6-Diaminoheptanedioate <=> meso-2,6-Diaminoheptanedioate (R02735, EC 5.1.1.7). Catalysed by diaminopimelate epimerase: dapF (B479_25685).
7. meso-2,6-Diaminoheptanedioate <=> L-Lysine. meso-2,6-Diaminoheptanedioate <=> L-Lysine + CO2 (R00451, EC 4.1.1.20). Catalysed by diaminopimelate decarboxylase: B479_08000, B479_25680.

Shikimate pathway, phosphoenolpyruvate + erythrose-4P => chorismate (module M00022, partly present):
1. Phosphoenolpyruvate + D-Erythrose 4-phosphate <=> 2-Dehydro-3-deoxy-D-arabino-heptonate 7-phosphate. Phosphoenolpyruvate + D-Erythrose 4-phosphate + H2O <=> 2-Dehydro-3-deoxy-D-arabino-heptonate 7-phosphate + Orthophosphate (R01826, EC 2.5.1.54). Catalysed by 3-deoxy-7-phosphoheptulonate synthase: B479_07265, B479_09435, B479_12760.
2. 2-Dehydro-3-deoxy-D-arabino-heptonate 7-phosphate <=> 3-Dehydroquinate. 2-Dehydro-3-deoxy-D-arabino-heptonate 7-phosphate <=> 3-Dehydroquinate + Orthophosphate (R03083, EC 4.2.3.4). Catalysed by 3-dehydroquinate synthase: aroB (B479_24860).
3. 3-Dehydroquinate <=> 3-Dehydroshikimate. 3-Dehydroquinate <=> 3-Dehydroshikimate + H2O (R03084, EC 4.2.1.10). Catalysed by 3-dehydroquinate dehydratase II: B479_03310, B479_09850.
4. 3-Dehydroshikimate <=> Shikimate. Shikimate + NADP+ <=> 3-Dehydroshikimate + NADPH + H+ (R02413, EC 1.1.1.25). Catalysed by shikimate dehydrogenase: aroE (B479_00700), B479_11860.
5. Shikimate <=> Shikimate 3-phosphate. ATP + Shikimate <=> ADP + Shikimate 3-phosphate (R02412, EC 2.7.1.71). Catalysed by shikimate kinase: aroK (B479_24865).
6. Shikimate 3-phosphate <=> 5-O-(1-Carboxyvinyl)-3-phosphoshikimate. Phosphoenolpyruvate + Shikimate 3-phosphate <=> Orthophosphate + 5-O-(1-Carboxyvinyl)-3-phosphoshikimate (R03460, EC 2.5.1.19). Catalysed by cyclohexadieny/prephenate dehydrogenase / 3-phosphoshikimate 1-carboxyvinyltransferase: B479_06845.
7. 5-O-(1-Carboxyvinyl)-3-phosphoshikimate <=> Chorismate. Reaction R01714. No gene is listed for this step.

Trehalose biosynthesis, D-glucose-1P => trehalose (module M00565, partly present):
1. D-Glucose 1-phosphate <=> ADP-glucose. Reaction R00948. No gene is listed for this step.
